One subsystem of AGORA2 Klebsiella pneumoniae subsp pneumoniae ST258 490, a genome-scale metabolic model of Klebsiella pneumoniae subsp pneumoniae ST258 490, version 2.01: 15 reactions and 22 genes.
Reactions are grouped by the subsystem they have in other AGORA2 strains.

1. 5aizc decarboxylase, EC 4.1.1.21
   5-amino-1-(5-phospho-D-ribosyl)imidazole-4-carboxylate + proton -> 5-amino-1-(5-phospho-D-ribosyl)imidazole + Carbon dioxide  (cytoplasm)
   Genes: (B333_RS0121915 and B333_RS0121920) or B333_RS0121920 or B333_RS0121915

2. 5-Hydroxyisourate amidohydrolase
   5-Hydroxyisourate + Water <-> 5-Hydroxy-2-oxo-4-ureido-2,5-dihydro-1H-imidazole-5-carboxylate + proton  (cytoplasm)
   Genes: B333_RS0102870 or WP_004152268.1 or WP_002898996.1

3. Adenosine Deaminase, EC 3.5.4.4
   Adenosine + Water + proton -> Inosine + Ammonium  (cytoplasm)
   Genes: WP_004151209.1 or B333_RS0103910

4. Purine-Nucleoside Phosphorylase (Inosine), EC 2.4.2.1, 2.4.2.15
   Inosine + hydrogenphosphate <-> Hypoxanthine + alpha-D-Ribose 1-phosphate  (cytoplasm)
   Genes: B333_RS0113060 or WP_002887789.1

5. Purine-Nucleoside Phosphorylase (Deoxyinosine), EC 2.4.2.1, 2.4.2.4
   Deoxyinosine + hydrogenphosphate <-> 2-Deoxy-D-ribose 1-phosphate + Hypoxanthine  (cytoplasm)
   Genes: B333_RS0113060 or WP_002887789.1

6. Purine-Nucleoside Phosphorylase (Deoxyadenosine), EC 2.4.2.1
   2-deoxyadenosine + hydrogenphosphate <-> 2-Deoxy-D-ribose 1-phosphate + Adenine  (cytoplasm)
   Genes: B333_RS0113060 or WP_002887789.1

7. Purine-Nucleoside Phosphorylase (Deoxyguanosine), EC 2.4.2.1, 2.4.2.4
   Deoxyguanosine + hydrogenphosphate <-> 2-Deoxy-D-ribose 1-phosphate + Guanine  (cytoplasm)
   Genes: B333_RS0113060 or WP_002887789.1

8. Guanine Deaminase, EC 3.5.4.3
   Guanine + Water + proton -> Ammonium + Xanthine  (cytoplasm)
   Genes: WP_002905525.1 or B333_RS0106615 or B333_RS0103910 or WP_004151209.1

9. Xanthine phosphoribosyltransferase, reversible, EC 2.4.2.22, 2.4.2.8
   Diphosphate + Xanthosine 5-phosphate <-> 5-Phospho-alpha-D-ribose 1-diphosphate + Xanthine  (cytoplasm)
   Genes: B333_RS0122350 or B333_RS0119390 or WP_002889733.1

10. Purine-Nucleoside Phosphorylase (Guanosine), EC 2.4.2.1, 2.4.2.15
   Guanosine + hydrogenphosphate <-> Guanine + alpha-D-Ribose 1-phosphate  (cytoplasm)
   Genes: B333_RS0113060 or WP_002887789.1

11. Purine nucleoside:orthophosphate ribosyltransferase
   Nebularine + hydrogenphosphate <-> Purine + alpha-D-Ribose 1-phosphate  (cytoplasm)
   Genes: WP_002887789.1

12. adenosine hydrolase, EC 3.2.2.8
   Adenosine + Water -> Adenine + D-ribose  (cytoplasm)
   Genes: B333_RS0113260 or B333_RS0104170 or B333_RS0123490 or WP_004151492.1

13. allantoinase, EC 3.5.2.5
   Allantoin + Water -> allantoate + proton  (cytoplasm)
   Genes: WP_002905520.1

14. Allantoate amidinohydrolase, EC 3.5.3.4
   allantoate + Water <-> (-)-Ureidoglycolate + Urea  (cytoplasm)
   Genes: WP_004151698.1

15. 5-Nucleotidase (IMP), EC 3.1.3.5, 3.1.3.99
   Water + IMP -> Inosine + hydrogenphosphate  (cytoplasm)
   Genes: B333_RS0122000 or B333_RS0111145

Genes: B333_RS0121915, B333_RS0121920, B333_RS0102870, WP_004152268.1, WP_002898996.1, WP_004151209.1, B333_RS0103910, B333_RS0113260, B333_RS0104170, B333_RS0123490, WP_004151492.1, WP_004151698.1, WP_002905520.1, WP_002905525.1, B333_RS0106615, B333_RS0122000, B333_RS0111145, WP_002887789.1, B333_RS0113060, B333_RS0122350, B333_RS0119390, WP_002889733.1

Subsystem: Purine catabolism